Pathway: Sulfur relay system - Tolypothrix sp. PCC 7712
KEGG pathway toz04122
Organism: Tolypothrix sp. PCC 7712 (Prokaryotes > Bacteria > Cyanobacteriota > Tolypothrix)
Genes are placed on KEGG's reference pathway by orthology. The organism may not use every step.
Class: Genetic Information Processing > Folding, sorting and degradation

Ubiquitin and ubiquitin-like proteins (Ubls) are signalling messengers that control many cellular functions, such as cell proliferation, apoptosis, and DNA repair. It is suggested that Ub-protein modification evolved from prokaryotic sulfurtransfer systems. Molybdenum cofactor (Moco) and thiamin are sulfur-containing cofactors whose biosynthesis includes a key sulfur transfer step that uses unique sulfur carrier proteins, MoaD and ThiS. Ubiquitin, MoaD, and ThiS are all structurally related proteins whose C-termini are activated through adenylation by homologous E1-like enzymes. s2T biosynthesis may share similar chemistry with Moco and thiamin synthesis. In Saccharomyces cerevisiae, Urm1 and Uba4 function as part of a ubl protein conjugation system, though they have sequence homology to bacterial sulfur-transfer enzymes and the ability to function in sulfur transfer.

Interactions and regulation (reference wiring, genes placed by orthology):
- nifS/HGR01_03555 [iscS]/HGR01_33245 [iscS] activates HGR01_24945 [TST]/HGR01_26670 [TST]/HGR01_31910 [TST].
- HGR01_09525 [moaD]/HGR01_32080 [moaD] binds moeB.
- HGR01_09525 [moaD]/HGR01_32080 [moaD] activates HGR01_21865 [MOCS2B].
- nifS/HGR01_03555 [iscS]/HGR01_33245 [iscS] activates moeB.

Genes:
- HGR01_03555: cysteine desulfurase [K04487; EC 2.8.1.7]
- nifS (HGR01_26285): (GenBank) cysteine desulfurase NifS [K04487; EC 2.8.1.7]
- HGR01_33245: aminotransferase class V-fold PLP-dependent enzyme [K04487; EC 2.8.1.7]
- HGR01_24945: sulfurtransferase [K01011; EC 2.8.1.1, 2.8.1.2]
- HGR01_26670: sulfurtransferase [K01011; EC 2.8.1.1, 2.8.1.2]
- HGR01_31910: sulfurtransferase [K01011; EC 2.8.1.1, 2.8.1.2]
- mnmA (HGR01_33150): (GenBank) tRNA 2-thiouridine(34) synthase MnmA [K00566; EC 2.8.1.13]
- HGR01_21865: molybdenum cofactor biosynthesis protein MoaE [K03635; EC 2.8.1.12]
- moaA (HGR01_30640): (GenBank) GTP 3',8-cyclase MoaA [K03639; EC 4.1.99.22]
- HGR01_09525: MoaD/ThiS family protein [K03636]
- HGR01_32080: MoaD/ThiS family protein [K03636]
- moeB (HGR01_33020): (GenBank) molybdopterin-synthase adenylyltransferase MoeB [K21147; EC 2.7.7.80, 2.7.7.-, 2.8.1.11, 2.8.1.-]
- moaC (HGR01_12640): (GenBank) cyclic pyranopterin monophosphate synthase MoaC [K03637; EC 4.6.1.17]
- HGR01_33975: MogA/MoaB family molybdenum cofactor biosynthesis protein [K03638; EC 2.7.7.75]
- thiS (HGR01_13270): (GenBank) thiamine biosynthesis protein ThiS [K03154]
